One subsystem of AGORA 1.03 Bacteroides salyersiae WAL 10018 = DSM 18765 = JCM 12988, a genome-scale metabolic model of Bacteroides salyersiae WAL 10018 = DSM 18765 = JCM 12988: 18 reactions and 11 genes.

1. isochorismate synthase, EC 5.4.4.2
   chorismate <-> Isochorismate  (cytosol)
   Genes: 1121101.3.peg.418

2. 2-succinyl-5-enolpyruvyl-6-hydroxy-3-cyclohexene-1-carboxylic-acid synthase
   2-Oxoglutarate + H+ + Isochorismate -> 2-Succinyl-5-enolpyruvyl-6-hydroxy-3-cyclohexene-1-carboxylate + CO2  (cytosol)
   Genes: 1121101.3.peg.417

3. 2-Octaprenylphenol hydroxylase (anaerobic)
   2-Octaprenylphenol + 2 ATP + 3 H2O + NAD+ -> 2-Octaprenyl-6-hydroxyphenol + 2 ADP + 3 H+ + NADH + 2 phosphate  (cytosol)

4. 2-octaprenyl-6-hydroxyphenol methylase, EC 2.1.1.222
   2-Octaprenyl-6-hydroxyphenol + S-Adenosyl-L-methionine -> 2-Octaprenyl-6-methoxyphenol + S-Adenosyl-L-homocysteine + H+  (cytosol)
   Genes: 1121101.3.peg.1878

5. 2-octaprenyl-6-methoxyphenol hydroxylase (anaerobic)
   2-Octaprenyl-6-methoxyphenol + 2 ATP + 3 H2O + NAD+ -> 2-Octaprenyl-6-methoxy-1,4-benzoquinol + 2 ADP + 3 H+ + NADH + 2 phosphate  (cytosol)

6. 2-Octaprenyl-6-methoxy-benzoquinol methylase, EC 2.1.1.201
   2-Octaprenyl-6-methoxy-1,4-benzoquinol + S-Adenosyl-L-methionine -> 2-Octaprenyl-3-methyl-6-methoxy- 1,4-benzoquinol + S-Adenosyl-L-homocysteine + H+  (cytosol)
   Genes: 1121101.3.peg.915

7. 2-Octaprenyl-3-methyl-6-methoxy-1,4-benzoquinol hydroxylase (anaerobic)
   2-Octaprenyl-3-methyl-6-methoxy- 1,4-benzoquinol + 2 ATP + 3 H2O + NAD+ -> 2-Octaprenyl-3-methyl-5-hydroxy-6-methoxy-1,4-benzoquinol + 2 ADP + 3 H+ + NADH + 2 phosphate  (cytosol)

8. 3-Dimethylubiquinonol 3-methyltransferase, EC 2.1.1.64
   2-Octaprenyl-3-methyl-5-hydroxy-6-methoxy-1,4-benzoquinol + S-Adenosyl-L-methionine -> S-Adenosyl-L-homocysteine + H+ + Ubiquinol-8  (cytosol)
   Genes: 1121101.3.peg.1878

9. S-adenosylmethione:2-demthylmenaquinone methyltransferase (menaquinone 8)
   2-Demethylmenaquinone 8 + S-Adenosyl-L-methionine <-> S-Adenosyl-L-homocysteine + H+ + Menaquinone 8  (cytosol)
   Genes: g.29562.CDS.680

10. 2-heptaprenyl-1,4-naphthoquinone methyltransferase (EC 2.1.1.163)
   S-Adenosyl-L-methionine + Demethylphylloquinone <-> S-Adenosyl-L-homocysteine + H+ + phylloquinone  (cytosol)
   Genes: g.29562.CDS.680 or g.29562.CDS.680

11. O-succinylbenzoate-CoA synthase, EC 4.2.1.113
   2-Succinyl-6-hydroxy-2,4-cyclohexadiene-1-carboxylate -> H2O + o-Succinylbenzoate  (cytosol)
   Genes: 1121101.3.peg.415

12. o-succinylbenzoate-CoA ligase, EC 6.2.1.26
   ATP + CoA + o-Succinylbenzoate -> AMP + Diphosphate + O-Succinylbenzoyl-CoA  (cytosol)
   Genes: 1121101.3.peg.414

13. 1,4-dihydroxy-2-naphthoyl-CoA synthase
   H+ + O-Succinylbenzoyl-CoA -> 1,4-Dihydroxy-2-naphthoyl-CoA + H2O  (cytosol)
   Genes: 1121101.3.peg.416

14. naphthoate synthase, EC 4.1.3.36
   O-Succinylbenzoyl-CoA -> CoA + 1,4-Dihydroxy-2-naphthoate  (cytosol)
   Genes: g.29562.CDS.867

15. 1,4-dihydroxy-2-naphthoate octaprenyltransferase (EC 2.5.1.74)
   1,4-Dihydroxy-2-naphthoate + Phytyl diphosphate <-> CO2 + Demethylphylloquinone + H+ + Diphosphate  (cytosol)
   Genes: g.29562.CDS.3007

16. 1,4-dihydroxy-2-naphthoate octaprenyltransferase
   1,4-Dihydroxy-2-naphthoate + all-trans-Octaprenyl diphosphate -> 2-Demethylmenaquinone 8 + CO2 + H+ + Diphosphate  (cytosol)
   Genes: 1121101.3.peg.3844

17. 1,4-dihydroxy-2-naphthoate octaprenyltransferase, EC 2.5.1.74
   1,4-Dihydroxy-2-naphthoate + H+ + all-trans-Octaprenyl diphosphate -> 2-Demethylmenaquinol 8 + CO2 + Diphosphate  (cytosol)
   Genes: g.29562.CDS.3007

18. S-adenosylmethione:2-demthylmenaquinole methyltransferase (menaquinone 8), EC 2.1.1.163
   2-Demethylmenaquinol 8 + S-Adenosyl-L-methionine -> S-Adenosyl-L-homocysteine + H+ + Menaquinol 8  (cytosol)
   Genes: 1121101.3.peg.915

Subsystem: Ubiquinone and other terpenoid-quinone biosynthesis